One subsystem of KBase model GCF_000007845.1, a genome-scale metabolic model of Bacillus anthracis str. Ames: 5 reactions and 7 genes.
The model file names no subsystems; reactions are grouped by the subsystem or pathway that their identifiers have in BiGG, VMH, KEGG or MetaCyc, so a group may be only a fragment of its pathway.

reaction | equation | compartment | EC | gene rule | PMID
2-phenylacetamide amidohydrolase | H2O + H+ + 2-Phenylacetamide ⇌ NH3 + PACT | cytosol | 3.5.1.4 | BA_4253 | -
acetaldehyde:NAD+ oxidoreductase (CoA-acetylating) | NAD + CoA + Acetaldehyde ⇌ NADH + Acetyl-CoA + H+ | cytosol | 1.2.1.10 | BA_4599 | -
(S)-3-hydroxyacyl-CoA:NAD+ oxidoreductase | NAD + 4 H+ + (3S)-3-Hydroxyadipyl-CoA ⇌ NADH + 3-Oxoadipyl-CoA | cytosol | 1.1.1.157, 1.1.1.35 | BA_5249 | -
L-Phenylalanine:2-oxoglutarate aminotransferase | 2-Oxoglutarate + L-Phenylalanine ⇌ L-Glutamate + Phenylpyruvate | cytosol | 2.6.1.1, 2.6.1.5, 2.6.1.57 | BA_1568 or (BA_1539 and BA_2955) | -
Phenylpyruvate:oxygen oxidoreductase (hydroxylating,decarboxylating) | O2 + Phenylpyruvate → CO2 + 2-Hydroxyphenylacetate | cytosol | 1.13.11.27 | BA_0240 | -

Genes: BA_4253, BA_4599, BA_0240, BA_5249, BA_1568, BA_1539, BA_2955

Subsystem: Phenylalanine metabolism